# Cardiolipin Biosynthesis CL(i-14:0/a-13:0/a-21:0/i-17:0) (SMP0060913, PW061863)

Organism: Homo sapiens
Category: Disease

## Steps
1. NADH + Dihydroxyacetone phosphate + Hydrogen Ion => NAD + Glycerol 3-phosphate; enzyme: Glycerol-3-phosphate dehydrogenase [NAD(+)], cytoplasmic (GPD1)
2. Isotetradecanoyl-CoA + Glycerol 3-phosphate => Coenzyme A + LPA(i-14:0/0:0); enzyme: Glycerol-3-phosphate acyltransferase 1, mitochondrial (GPAM)
3. LPA(i-14:0/0:0) + Anteisotridecanoyl-CoA => Coenzyme A + PA(i-14:0/a-13:0); enzyme: 1-acyl-sn-glycerol-3-phosphate acyltransferase epsilon (AGPAT5)
4. Cytidine triphosphate + PA(i-14:0/a-13:0) => CDP-DG(i-14:0/a-13:0) + Pyrophosphate; enzyme: Phosphatidate cytidylyltransferase 2 (CDS2); EC 2.7.7.41
5. CDP-DG(i-14:0/a-13:0) + Glycerol 3-phosphate => Cytidine monophosphate + PGP(i-14:0/a-13:0); enzyme: CDP-diacylglycerol--glycerol-3-phosphate 3-phosphatidyltransferase, mitochondrial (PGS1); EC 2.7.8.5
6. Water + PGP(i-14:0/a-13:0) => PG(i-14:0/a-13:0) + Phosphate; enzyme: Phosphatidylglycerophosphatase and protein-tyrosine phosphatase 1 (PTPMT1)
7. PG(i-14:0/a-13:0) + CDP-DG(a-21:0/i-17:0) => Cytidine monophosphate + CL(i-14:0/a-13:0/a-21:0/i-17:0); enzyme: Cardiolipin synthase (CRLS1)

## Linked pathways
Glycolysis via Dihydroxyacetone phosphate

## Proteins
Phosphatidate cytidylyltransferase 2 (CDS2, O95674); Cardiolipin synthase (CRLS1, Q9UJA2); CDP-diacylglycerol--glycerol-3-phosphate 3-phosphatidyltransferase, mitochondrial (PGS1, Q32NB8); Glycerol-3-phosphate acyltransferase 1, mitochondrial (GPAM, Q9HCL2); Glycerol-3-phosphate dehydrogenase [NAD(+)], cytoplasmic (GPD1, P21695); Phosphatidylglycerophosphatase and protein-tyrosine phosphatase 1 (PTPMT1, Q8WUK0); 1-acyl-sn-glycerol-3-phosphate acyltransferase epsilon (AGPAT5, Q9NUQ2)

## Metabolites
Anteisotridecanoyl-CoA; CDP-DG(a-21:0/i-17:0); CDP-DG(i-14:0/a-13:0); CL(i-14:0/a-13:0/a-21:0/i-17:0); Coenzyme A; Cytidine monophosphate; Cytidine triphosphate; Dihydroxyacetone phosphate; Glycerol 3-phosphate; Hydrogen Ion; Isotetradecanoyl-CoA; LPA(i-14:0/0:0); NAD; NADH; PA(i-14:0/a-13:0); PG(i-14:0/a-13:0); PGP(i-14:0/a-13:0); Phosphate; Pyrophosphate; Water

## Summary
Cardiolipin (CL) is an important component of the inner mitochondrial membrane where it constitutes about 20% of the total lipid composition. It is essential for the optimal function of numerous enzymes that are involved in mitochondrial energy metabolism. (Wikipedia) Cardiolipin biosynthesis occurs mainly in the mitochondria, but there also exists an alternative synthesis route for CDP-diacylglycerol that takes place in the endoplasmic reticulum. This second route may supplement this pathway. All membrane-localized enzymes are coloured dark green in the image. First, dihydroxyacetone phosphate (or glycerone phosphate) from glycolysis is used by the cytosolic enzyme glycerol-3-phosphate dehydrogenase [NAD(+)] to synthesize sn-glycerol 3-phosphate. Second, the mitochondrial outer membrane enzyme glycerol-3-phosphate acyltransferase esterifies an acyl-group to the sn-1 position of sn-glycerol 3-phosphate to form 1-acyl-sn-glycerol 3-phosphate (lysophosphatidic acid or LPA). Third, the enzyme 1-acyl-sn-glycerol-3-phosphate acyltransferase converts LPA into phosphatidic acid (PA or 1,2-diacyl-sn-glycerol 3-phosphate) by esterifying an acyl-group to the sn-2 position of the glycerol backbone. PA is then transferred to the inner mitochondrial membrane to continue cardiolipin synthesis. Fourth, magnesium-dependent phosphatidate cytidylyltransferase catalyzes the conversion of PA into CDP-diacylglycerol. Fifth, CDP-diacylglycerol--glycerol-3-phosphate 3-phosphatidyltransferase synthesizes phosphatidylglycerophosphate (PGP). Sixth, phosphatidylglycerophosphatase and protein-tyrosine phosphatase dephosphorylates PGP to form phosphatidylglycerol (PG). Last, cardiolipin synthase catalyzes the synthesis of cardiolipin by transferring a phosphatidyl group from a second CDP-diacylglycerol to PG. It requires a divalent metal cation cofactor. Newly synthesized cardiolipins undergo remodeling, a process carried out by the enzyme tafazzin. A mutated tafazzin gene disrupts this post-synthetic remodeling and causes Barth syndrome (BTHS), an X-linked human disease (PMID: 16973164). BTHS patients seem to lack acyl specificity and consequently, many potential cardiolipin species can exist (PMID: 16226238).

## References
PMID 16678169, PMID 21173190, PMID 22409430, PMID 18238778, PMID 16460752, PMID 24549054, PMID 7772607, PMID 14702039, PMID 17974005